Lipopolysaccharide biosynthesis in Prevotella timonensis CRIS 5C B1
Subsystem of AGORA2 Prevotella timonensis CRIS 5C B1, a genome-scale metabolic model of Prevotella timonensis CRIS 5C B1, version 2.01. It holds 30 reactions and 11 genes.
Reactions are grouped by the subsystem they have in other AGORA2 strains.

1. 3-deoxy-D-manno-octulosonic-acid 8-phosphate synthease, reversible (KDOPSr), EC 2.5.1.55
   D-Arabinose 5-phosphate + H2O + Phosphoenolpyruvate ⇌ 3-Deoxy-D-manno-octulosonate 8-phosphate + phosphate  (cytoplasm)
   Genes: g.2933.peg.520
   MetaNetX MNXR3176

2. 3-deoxy-manno-octulosonate-8-phosphatase (KDOPP), EC 3.1.3.45
   H2O + 3-Deoxy-D-manno-octulosonate 8-phosphate → 3-Deoxy-D-manno-2-octulosonate + phosphate  (cytoplasm)
   Genes: g.2933.peg.1844
   MetaNetX MNXR3175

3. 3-deoxy-manno-octulosonate cytidylyltransferase (KDOCT2), EC 2.7.7.38
   CTP + 3-Deoxy-D-manno-2-octulosonate → CMP-3-deoxy-D-manno-octulosonate + Diphosphate  (cytoplasm)
   Genes: g.2933.peg.380 or g.2933.peg.854
   MetaNetX MNXR69298

4. 3-deoxy-D-manno-octulosonic acid transferase (CDOSKT), EC 2.4.99.13
   CMP-3-deoxy-D-manno-octulosonate + KDO-lipid IV(A) ⇌ CMP + H+ + KDO(2)-lipid IV(A)  (cytoplasm)
   Genes: g.2933.peg.504
   MetaNetX MNXR3620

5. Endotoxin Synthesis (lauroyl transferase) (EDTXS1), EC 2.3.1.-
   Dodecanoyl-ACP (n-C12:0ACP) + KDO(2)-lipid IV(A) → acyl carrier protein + KDO(2)-lipid IV(A) with laurate  (cytoplasm)
   Genes: g.2933.peg.908
   MetaNetX MNXR37169

6. Endotoxin Synthesis (myristoyl transferase) (EDTXS2), EC 2.3.1.-
   KDO(2)-lipid IV(A) with laurate + Myristoyl-ACP (n-C14:0ACP) → acyl carrier protein + KDO(2)-lipid (A)  (cytoplasm)
   MetaNetX MNXR26675

7. heptosyltransferase I (LPS core synthesis) (HEPT1), EC 2.4.1.-
   ADP-L-glycero-D-manno-heptose + KDO(2)-lipid (A) → ADP + H+ + heptosyl-kdo2-lipidA  (cytoplasm)
   MetaNetX MNXR2941

8. heptosyltransferase II (LPS core synthesis) (HEPT2), EC 2.4.1.-
   ADP-L-glycero-D-manno-heptose + heptosyl-kdo2-lipidA → ADP + H+ + heptosyl-heptosyl-kdo2-lipidA  (cytoplasm)
   MetaNetX MNXR2942

9. LPS heptose kinase I (LPS core synthesis) (HEPK1), EC 2.7.1.166
   ATP + heptosyl-heptosyl-kdo2-lipidA → ADP + H+ + phospho-heptosyl-heptosyl-kdo2-lipidA  (cytoplasm)
   MetaNetX MNXR69227

10. heptosyltransferase III (LPS core synthesis) (HEPT3), EC 2.4.1.-
   ADP-L-glycero-D-manno-heptose + phospho-heptosyl-heptosyl-kdo2-lipidA → ADP + H+ + heptosyl-phospho-heptosyl-heptosyl-kdo2-lipidA  (cytoplasm)
   MetaNetX MNXR83108

11. LPS heptose kinase II (LPS core synthesis) (HEPK2), EC 2.7.1.167
   ATP + heptosyl-phospho-heptosyl-heptosyl-kdo2-lipidA → ADP + H+ + phospho-heptosyl-phospho-heptosyl-heptosyl-kdo2-lipidA  (cytoplasm)
   MetaNetX MNXR69228

12. 3-deoxy-D-manno-octulosonic acid transferase III (LPS core biosynthesis) (MOAT3C), EC 2.4.99.12
   CMP-3-deoxy-D-manno-octulosonate + phospho-heptosyl-phospho-heptosyl-heptosyl-kdo2-lipidA → CMP + H+ + kdo-phospho-heptosyl-phospho-heptosyl-heptosyl-kdo2-lipidA  (cytoplasm)
   MetaNetX MNXR69478

13. rhamnosyltransferase I (LPS core biosynthesis) (RHAT1), EC 2.4.1.-
   dTDP-L-rhamnose + kdo-phospho-heptosyl-phospho-heptosyl-heptosyl-kdo2-lipidA → dTDP + H+ + inner core oligosaccharide lipid A (E coli)  (cytoplasm)
   MetaNetX MNXR94267

14. glucosyltransferase I (LPS core synthesis) (GLCTR1), EC 2.4.1.-
   inner core oligosaccharide lipid A (E coli) + UDPglucose → glucosyl-inner core oligosaccharide lipid A + H+ + UDP  (cytoplasm)
   MetaNetX MNXR94192

15. galactosyltransferase I (LPS core synthesis) (GALT1), EC 2.4.1.-
   glucosyl-inner core oligosaccharide lipid A + UDPglucose → galactosyl-glucosyl-inner core oligosaccharide lipid A + H+ + UDP  (cytoplasm)
   MetaNetX MNXR69104

16. glucosyltransferase II (LPS core synthesis) (GLCTR2), EC 2.4.1.-
   galactosyl-glucosyl-inner core oligosaccharide lipid A + UDPglucose → glucosyl-galactosyl-glucosyl-inner core oligosaccharide lipid A + H+ + UDP  (cytoplasm)
   MetaNetX MNXR69158

17. glucosyltransferase III (LPS core synthesis) (GLCTR3), EC 2.4.1.-
   glucosyl-galactosyl-glucosyl-inner core oligosaccharide lipid A + UDPglucose → glucosyl-glucosyl-galactosyl-glucosyl-inner core oligosaccharide lipid A + H+ + UDP  (cytoplasm)
   MetaNetX MNXR69159

18. heptosyltransferase IV (LPS core synthesis) (HEPT4), EC 2.4.1.56
   ADP-L-glycero-D-manno-heptose + glucosyl-glucosyl-galactosyl-glucosyl-inner core oligosaccharide lipid A → ADP + core oligosaccharide lipid A + H+  (cytoplasm)
   MetaNetX MNXR83109

19. 3-deoxy-D-manno-octulosonic acid transferase (MOAT), EC 2.4.99.12
   CMP-3-deoxy-D-manno-octulosonate + 2,3,23-Tetrakis(beta-hydroxymyristoyl)-D-glucosaminyl-1,6-beta-D-glucosamine 1,4-bisphosphate → CMP + H+ + KDO-lipid IV(A)  (cytoplasm)
   Genes: g.2933.peg.504
   MetaNetX MNXR3619

20. sedoheptulose 7-phosphate isomerase (reversible) (S7PIr), EC 5.3.1.-
   Sedoheptulose 7-phosphate ⇌ D-Glycero-D-manno-heptose 7-phosphate  (cytoplasm)
   MetaNetX MNXR19002

21. D-glycero-D-manno-heptose 7-phosphate kinase (GMHEPK), EC 2.7.1.167, 2.7.7.70
   ATP + D-Glycero-D-manno-heptose 7-phosphate → ADP + D-Glycero-D-manno-heptose 1,7-bisphosphate + H+  (cytoplasm)
   MetaNetX MNXR58824

22. D-glycero-D-manno-heptose 1,7-bisphosphate phosphatase (GMHEPPA), EC 3.1.3.82, 3.1.3.83
   D-Glycero-D-manno-heptose 1,7-bisphosphate + H2O → D-Glycero-D-manno-heptose 1-phosphate + phosphate  (cytoplasm)
   MetaNetX MNXR2786

23. D-glycero-D-manno-hepose 1-phosphate adenyltransferase (GMHEPAT), EC 2.7.1.167, 2.7.7.70
   ATP + D-Glycero-D-manno-heptose 1-phosphate + H+ → ADP-D-glycero-D-manno-heptose + Diphosphate  (cytoplasm)
   MetaNetX MNXR74523

24. ADP-D-glycero-D-manno-heptose epimerase (AGMHE), EC 5.1.3.20
   ADP-D-glycero-D-manno-heptose → ADP-L-glycero-D-manno-heptose  (cytoplasm)
   MetaNetX MNXR74422

25. dTDP-4-dehydrorhamnose reductase, reversible (TDPDRRr), EC 1.1.1.133
   dTDP-4-dehydro-6-deoxy-L-mannose(2-) + H+ + NADPH ⇌ dTDP-L-rhamnose + NADP+  (cytoplasm)
   Genes: g.2933.peg.2078 or g.2933.peg.2078
   MetaNetX MNXR69950

26. UDP-3-O-acetylglucosamine deacetylase (UHGADA), EC 3.5.1.108
   H2O + UDP-3-O-(3-hydroxytetradecanoyl)-N-acetylglucosamine → Acetate + UDP-3-O-(3-hydroxytetradecanoyl)-D-glucosamine  (cytoplasm)
   MetaNetX MNXR56025

27. UDP-3-O-(3-hydroxymyristoyl)glucosamine acyltransferase (U23GAAT), EC 2.3.1.191
   (R)-3-Hydroxytetradecanoyl-[acyl-carrier protein] + UDP-3-O-(3-hydroxytetradecanoyl)-D-glucosamine → acyl carrier protein + H+ + UDP-2,3-bis(3-hydroxytetradecanoyl)glucosamine  (cytoplasm)
   Genes: g.2933.peg.1812
   MetaNetX MNXR38093

28. Lipid A disaccaride synthase (LPADSS), EC 2.4.1.182
   2,3-Bis(3-hydroxytetradecanoyl)-beta-D-glucosaminyl 1-phosphate + UDP-2,3-bis(3-hydroxytetradecanoyl)glucosamine → H+ + Lipid A Disaccharide + UDP  (cytoplasm)
   Genes: g.2933.peg.8
   MetaNetX MNXR55674

29. Tetraacyldisaccharide 4kinase (TDSK), EC 2.7.1.130
   ATP + Lipid A Disaccharide → ADP + H+ + 2,3,23-Tetrakis(beta-hydroxymyristoyl)-D-glucosaminyl-1,6-beta-D-glucosamine 1,4-bisphosphate  (cytoplasm)
   Genes: g.2933.peg.2263
   MetaNetX MNXR5010

30. UDP-sugar hydrolase (USHD), EC 3.6.1.45
   H2O + UDP-2,3-bis(3-hydroxytetradecanoyl)glucosamine → 2 H+ + 2,3-Bis(3-hydroxytetradecanoyl)-beta-D-glucosaminyl 1-phosphate + UMP  (cytoplasm)
   Genes: g.2933.peg.236
   MetaNetX MNXR5314

Genes: g.2933.peg.504, g.2933.peg.908, g.2933.peg.380, g.2933.peg.854, g.2933.peg.1844, g.2933.peg.520, g.2933.peg.8, g.2933.peg.2078, g.2933.peg.2263, g.2933.peg.1812, g.2933.peg.236